Glycolysis / Gluconeogenesis in Salmonella enterica subsp. enterica serovar Typhi str. CT18
Subsystem of KBase model GCF_000195995.1, a genome-scale metabolic model of Salmonella enterica subsp. enterica serovar Typhi str. CT18. It holds 24 reactions and 32 genes.
The model file names no subsystems; reactions are grouped by the subsystem or pathway that their identifiers have in BiGG, VMH, KEGG or MetaCyc, so a group may be only a fragment of its pathway.

reaction | equation | compartment | EC | gene rule | PMID
ATP:oxaloacetate carboxy-lyase (transphosphorylating;phosphoenolpyruvate-forming) | ATP + Oxaloacetate => ADP + CO2 + Phosphoenolpyruvate | cytosol | 4.1.1.49 | STY4296 | -
ATP:pyruvate 2-O-phosphotransferase | ATP + Pyruvate <=> ADP + Phosphoenolpyruvate + H+ | cytosol | 2.7.1.40 | STY2096 and STY1744 | -
2-phospho-D-glycerate hydro-lyase (phosphoenolpyruvate-forming) | 2-Phospho-D-glycerate <=> H2O + Phosphoenolpyruvate | cytosol | 4.2.1.11 | STY3081 | -
Salicin 6-phosphate glucohydrolase | H2O + Salicin-6P => beta-D-Glucose 6-phosphate + Saligenin | cytosol | 3.2.1.86 | STY3207 | -
beta-D-Glucose 6-phosphate ketol-isomerase | beta-D-Glucose 6-phosphate <=> D-fructose-6-phosphate | cytosol | 5.3.1.9 | STY4417 | -
ATP:beta-D-glucose 6-phosphotransferase | ATP + beta-D-Glucose <=> ADP + H+ + beta-D-Glucose 6-phosphate | cytosol | 2.7.1.1, 2.7.1.2 | STY2644 | -
alpha-D-Glucose 6-phosphate ketol-isomerase | D-glucose-6-phosphate <=> beta-D-Glucose 6-phosphate | cytosol | 5.1.3.15, 5.3.1.9 | STY4417 | -
D-Glyceraldehyde-3-phosphate:NAD+ oxidoreductase(phosphorylating) | NAD + Phosphate + Glyceraldehyde3-phosphate <=> NADH + H+ + 1,3-Bisphospho-D-glycerate | cytosol | 1.2.1.12, 1.2.1.59 | STY1825 | -
ATP:3-phospho-D-glycerate 1-phosphotransferase | ATP + 3-Phosphoglycerate <=> ADP + 1,3-Bisphospho-D-glycerate | cytosol | 2.7.2.3 | STY3227 | -
3-Phospho-D-glyceroyl phosphate phosphohydrolase | H2O + 1,3-Bisphospho-D-glycerate => Phosphate + H+ + 3-Phosphoglycerate | cytosol | 3.6.1.7 | STY1110 | -
2-Phospho-D-glycerate 2,3-phosphomutase | 2-Phospho-D-glycerate <=> 3-Phosphoglycerate | cytosol | 5.4.2.1, 5.4.2.11, 5.4.2.12 | (STY4932 and STY0804) or STY4091 | -
(S)-Lactate:NAD+ oxidoreductase | NAD + L-Lactate <=> NADH + Pyruvate + H+ | cytosol | 1.1.1.27 | STY4102 | -
pyruvate:thiamin diphosphate acetaldehydetransferase (decarboxylating) | Pyruvate + TPP + H+ => CO2 + 2-Hydroxyethyl-ThPP | cytosol | 1.2.4.1, 2.2.1.6, 4.1.1.1 | STY2646 or (STY3656 and STY3986 and STY0135 and STY3987 and STY3655 and STY0136) or STY0175 | -
2-(alpha-Hydroxyethyl)thiamine diphosphate:lipoamide | Lipoamide + 2-Hydroxyethyl-ThPP <=> TPP + S-Acetyldihydrolipoamide | cytosol | 1.2.4.1 | STY0175 | -
rxn00544 | TPP + Acetaldehyde <=> 2-Hydroxyethyl-ThPP | cytosol | 4.1.1.1 | STY2646 | -
acetyl-CoA:enzyme N6-(dihydrolipoyl)lysine S-acetyltransferase | Acetyl-CoA + Dihydrolipoamide <=> CoA + S-Acetyldihydrolipoamide | cytosol | 2.3.1.12 | STY0176 | -
D-glyceraldehyde-3-phosphate aldose-ketose-isomerase | Glyceraldehyde3-phosphate <=> Glycerone-phosphate | cytosol | 5.3.1.1 | STY3789 | -
glycogen synthase (ADPGlc) | ADPglucose + glycogen(n-1) <=> ADP + Glycogen | cytosol | 2.4.1.21 | STY4275 | -
Arbutin 6-phosphate glucohydrolase | H2O + Arbutin-6P => Quinol + beta-D-Glucose 6-phosphate | cytosol | 3.2.1.86 | STY3207 | -
Ethanol:NAD+ oxidoreductase | NAD + Ethanol <=> NADH + H+ + Acetaldehyde | cytosol | 1.1.1.1, 1.1.1.71 | STY1493 and STY1302 | -
Acetaldehyde:NAD+ oxidoreductase | H2O + NAD + Acetaldehyde => NADH + Acetate + 2 H+ | cytosol | 1.2.1.3, 1.2.1.5 | STY3298 and HCM1.225 | -
Acetate:CoA ligase (AMP-forming) | ATP + CoA + Acetate <=> PPi + AMP + Acetyl-CoA + H+ | cytosol | 6.2.1.1 | STY4473 | -
alpha-D-Glucose 1-phosphate 1,6-phosphomutase | Glucose-1-phosphate <=> D-glucose-6-phosphate | cytosol | 5.4.2.2, 5.4.2.5 | STY0736 | -
D-glucose 1-epimerase | D-Glucose <=> beta-D-Glucose | cytosol | 5.1.3.3 | STY0806 | -